Transport, periplasmatic in Escherichia coli O157 H7 str EC4042 (part 2 of 6)
Subsystem of AGORA2 Escherichia coli O157 H7 str EC4042, a genome-scale metabolic model of Escherichia coli O157 H7 str EC4042, version 2.01. It holds 1132 reactions.

- 2-Oxoglutarate [periplasm] + H+ [periplasm] <=> 2-Oxoglutarate [cytosol] + H+ [cytosol]. 2-oxoglutarate reversible transport via symport, periplasmatic, no gene assigned.
- L-alanyl-L-aspartate [extracellular space] <=> L-alanyl-L-aspartate [periplasm]. L-alanyl-L-aspartate diffusion extracellular to periplasm, no gene assigned.
- L-alanyl-L-aspartate [periplasm] + ATP [cytosol] + H2O [cytosol] => ADP [cytosol] + L-alanyl-L-aspartate [cytosol] + H+ [cytosol] + phosphate [cytosol]. L-alanyl-L-aspartate transport via ABC system, periplasmatic, no gene assigned.
- L-alanyl-L-glutamine [extracellular space] <=> L-alanyl-L-glutamine [periplasm]. L-alanyl-L-glutamine diffusion extracellular to periplasm, no gene assigned.
- L-alanyl-L-glutamine [periplasm] + ATP [cytosol] + H2O [cytosol] => ADP [cytosol] + L-alanyl-L-glutamine [cytosol] + H+ [cytosol] + phosphate [cytosol]. L-alanyl-L-glutamine transport via ABC system, periplasmatic, no gene assigned.
- L-alanyl-L-glutamate [extracellular space] <=> L-alanyl-L-glutamate [periplasm]. L-alanyl-L-glutamate diffusion extracellular to periplasm, no gene assigned.
- L-alanyl-L-glutamate [periplasm] + ATP [cytosol] + H2O [cytosol] => ADP [cytosol] + L-alanyl-L-glutamate [cytosol] + H+ [cytosol] + phosphate [cytosol]. L-alanyl-L-glutamate transport via ABC system, periplasmatic, no gene assigned.
- L-alanylglycine [extracellular space] <=> L-alanylglycine [periplasm]. L-alanylglycine diffusion extracellular to periplasm, no gene assigned.
- L-alanylglycine [periplasm] + ATP [cytosol] + H2O [cytosol] => ADP [cytosol] + L-alanylglycine [cytosol] + H+ [cytosol] + phosphate [cytosol]. L-alanylglycine transport via ABC system, periplasmatic, no gene assigned.
- L-alanyl-L-histidine [extracellular space] <=> L-alanyl-L-histidine [periplasm]. L-alanyl-L-histidine diffusion extracellular to periplasm, no gene assigned.
- L-alanyl-L-histidine [periplasm] + ATP [cytosol] + H2O [cytosol] => ADP [cytosol] + L-alanyl-L-histidine [cytosol] + H+ [cytosol] + phosphate [cytosol]. L-alanyl-L-histidine transport via ABC system, periplasmatic, no gene assigned.
- L-alanyl-L-leucine [extracellular space] <=> L-alanyl-L-leucine [periplasm]. L-alanyl-L-leucine diffusion extracellular to periplasm, no gene assigned.
- L-alanyl-L-leucine [periplasm] + ATP [cytosol] + H2O [cytosol] => ADP [cytosol] + L-alanyl-L-leucine [cytosol] + H+ [cytosol] + phosphate [cytosol]. L-alanyl-L-leucine transport via ABC system, periplasmatic, no gene assigned.
- L-alanyl-L-threonine [extracellular space] <=> L-alanyl-L-threonine [periplasm]. L-alanyl-L-threonine diffusion extracellular to periplasm, no gene assigned.
- L-alanyl-L-threonine [periplasm] + ATP [cytosol] + H2O [cytosol] => ADP [cytosol] + L-alanyl-L-threonine [cytosol] + H+ [cytosol] + phosphate [cytosol]. L-alanyl-L-threonine transport via ABC system, periplasmatic, no gene assigned.
- D-alanine [extracellular space] <=> D-alanine [periplasm]. D-alanine diffusion extracellular to periplasm, no gene assigned.
- D-alanine [periplasm] + H+ [periplasm] <=> D-alanine [cytosol] + H+ [cytosol]. D-Alanine Transport via Proton Symport, periplasmatic, no gene assigned.
- L-alanine [extracellular space] <=> L-alanine [periplasm]. L-alanine diffusion extracellular to periplasm, no gene assigned.
- L-alanine [periplasm] <=> L-alanine [cytosol]. Transport of Alanine via Pat4, periplasmatic, no gene assigned.
- L-alanine [periplasm] + H+ [periplasm] => L-alanine [cytosol] + H+ [cytosol]. L-alanine transport in via proton symport, periplasmatic, no gene assigned.
- Allantoin [extracellular space] <=> Allantoin [periplasm]. Allantoin diffusion extracellular to periplasm, no gene assigned.
- Allantoin [periplasm] + H+ [periplasm] <=> Allantoin [cytosol] + H+ [cytosol]. Allatoin transport in via proton symport, periplasmatic, no gene assigned.
- 4-Hydroxyalprazolam Glucuronide [extracellular space] <=> 4-Hydroxyalprazolam Glucuronide [periplasm]. 4-Hydroxyalprazolam Glucuronide diffusion extracellular to periplasm, no gene assigned.
- 4-Hydroxyalprazolam Glucuronide [periplasm] + H+ [periplasm] => 4-Hydroxyalprazolam Glucuronide [cytosol] + H+ [cytosol]. Glucuronate transport in via proton symport 4-Hydroxyalprazolam Glucuronide, periplasmatic, no gene assigned.
- 4-Hydroxyalprazolam [cytosol] => 4-Hydroxyalprazolam [periplasm]. beta-glucuronidase reaction product export 4-Hydroxyalprazolam, periplasmatic, no gene assigned.
- 4-Hydroxyalprazolam [extracellular space] <=> 4-Hydroxyalprazolam [periplasm]. 4-Hydroxyalprazolam diffusion extracellular to periplasm, no gene assigned.
- Alpha-Hydroxyalprazolam Glucuronide [extracellular space] <=> Alpha-Hydroxyalprazolam Glucuronide [periplasm]. Alpha-Hydroxyalprazolam Glucuronide diffusion extracellular to periplasm, no gene assigned.
- Alpha-Hydroxyalprazolam Glucuronide [periplasm] + H+ [periplasm] => Alpha-Hydroxyalprazolam Glucuronide [cytosol] + H+ [cytosol]. Glucuronate transport in via proton symport Alpha-Hydroxyalprazolam Glucuronide, periplasmatic, no gene assigned.
- Alpha-Hydroxyalprazolam [cytosol] => Alpha-Hydroxyalprazolam [periplasm]. beta-glucuronidase reaction product export Alpha-Hydroxyalprazolam, periplasmatic, no gene assigned.
- Alpha-Hydroxyalprazolam [extracellular space] <=> Alpha-Hydroxyalprazolam [periplasm]. Alpha-Hydroxyalprazolam diffusion extracellular to periplasm, no gene assigned.
- Desmethylalfentanil Glucuronide (AM14 Glucuronide) [extracellular space] <=> Desmethylalfentanil Glucuronide (AM14 Glucuronide) [periplasm]. Desmethylalfentanil Glucuronide (AM14 Glucuronide) diffusion extracellular to periplasm, no gene assigned.
- Desmethylalfentanil Glucuronide (AM14 Glucuronide) [periplasm] + H+ [periplasm] => Desmethylalfentanil Glucuronide (AM14 Glucuronide) [cytosol] + H+ [cytosol]. Glucuronate transport in via proton symport Desmethylalfentanil Glucuronide (AM14 Glucuronide), periplasmatic, no gene assigned.
- Desmethylalfentanil (AM14) [cytosol] => Desmethylalfentanil (AM14) [periplasm]. beta-glucuronidase reaction product export Desmethylalfentanil (AM14), periplasmatic, no gene assigned.
- Desmethylalfentanil (AM14) [extracellular space] <=> Desmethylalfentanil (AM14) [periplasm]. Desmethylalfentanil (AM14) diffusion extracellular to periplasm, no gene assigned.
- AM1c (cyclosporine) [cytosol] => AM1c (cyclosporine) [periplasm]. beta-glucuronidase reaction product export AM1c (cyclosporine), periplasmatic, no gene assigned.
- AM1c (cyclosporine) [extracellular space] <=> AM1c (cyclosporine) [periplasm]. AM1c (cyclosporine) diffusion extracellular to periplasm, no gene assigned.
- AM1c-glucuronide (cyclosporine) [extracellular space] <=> AM1c-glucuronide (cyclosporine) [periplasm]. AM1c-glucuronide (cyclosporine) diffusion extracellular to periplasm, no gene assigned.
- AM1c-glucuronide (cyclosporine) [periplasm] + H+ [periplasm] => AM1c-glucuronide (cyclosporine) [cytosol] + H+ [cytosol]. Glucuronate transport in via proton symport AM1c-glucuronide (cyclosporine), periplasmatic, no gene assigned.
- N-(4-Hydroxyphenyl)Propanamide Glucuronide (AM5 Glucuronide) [extracellular space] <=> N-(4-Hydroxyphenyl)Propanamide Glucuronide (AM5 Glucuronide) [periplasm]. N-(4-Hydroxyphenyl)Propanamide Glucuronide (AM5 Glucuronide) diffusion extracellular to periplasm, no gene assigned.
- N-(4-Hydroxyphenyl)Propanamide Glucuronide (AM5 Glucuronide) [periplasm] + H+ [periplasm] => N-(4-Hydroxyphenyl)Propanamide Glucuronide (AM5 Glucuronide) [cytosol] + H+ [cytosol]. Glucuronate transport in via proton symport N-(4-Hydroxyphenyl)Propanamide Glucuronide (AM5 Glucuronide), periplasmatic, no gene assigned.
- N-(4-Hydroxyphenyl)Propanamide (AM5) [cytosol] => N-(4-Hydroxyphenyl)Propanamide (AM5) [periplasm]. beta-glucuronidase reaction product export N-(4-Hydroxyphenyl)Propanamide (AM5), periplasmatic, no gene assigned.
- N-(4-Hydroxyphenyl)Propanamide (AM5) [extracellular space] <=> N-(4-Hydroxyphenyl)Propanamide (AM5) [periplasm]. N-(4-Hydroxyphenyl)Propanamide (AM5) diffusion extracellular to periplasm, no gene assigned.
- Desmethylnoralfentanil Glucuronide (AM6 Glucuronide) [extracellular space] <=> Desmethylnoralfentanil Glucuronide (AM6 Glucuronide) [periplasm]. Desmethylnoralfentanil Glucuronide (AM6 Glucuronide) diffusion extracellular to periplasm, no gene assigned.
- Desmethylnoralfentanil Glucuronide (AM6 Glucuronide) [periplasm] + H+ [periplasm] => Desmethylnoralfentanil Glucuronide (AM6 Glucuronide) [cytosol] + H+ [cytosol]. Glucuronate transport in via proton symport Desmethylnoralfentanil Glucuronide (AM6 Glucuronide), periplasmatic, no gene assigned.
- Desmethylnoralfentanil (AM6) [cytosol] => Desmethylnoralfentanil (AM6) [periplasm]. beta-glucuronidase reaction product export Desmethylnoralfentanil (AM6), periplasmatic, no gene assigned.
- Desmethylnoralfentanil (AM6) [extracellular space] <=> Desmethylnoralfentanil (AM6) [periplasm]. Desmethylnoralfentanil (AM6) diffusion extracellular to periplasm, no gene assigned.
- Carboxylamiodarone Glucuronide (M19) [extracellular space] <=> Carboxylamiodarone Glucuronide (M19) [periplasm]. Carboxylamiodarone Glucuronide (M19) diffusion extracellular to periplasm, no gene assigned.
- Carboxylamiodarone Glucuronide (M19) [periplasm] + H+ [periplasm] => Carboxylamiodarone Glucuronide (M19) [cytosol] + H+ [cytosol]. Glucuronate transport in via proton symport Carboxylamiodarone Glucuronide (M19), periplasmatic, no gene assigned.
- Carboxylamiodarone (M12) [cytosol] => Carboxylamiodarone (M12) [periplasm]. beta-glucuronidase reaction product export Carboxylamiodarone (M12), periplasmatic, no gene assigned.
- Carboxylamiodarone (M12) [extracellular space] <=> Carboxylamiodarone (M12) [periplasm]. Carboxylamiodarone (M12) diffusion extracellular to periplasm, no gene assigned.
- Amiodarone Glucuronide (M16) [extracellular space] <=> Amiodarone Glucuronide (M16) [periplasm]. Amiodarone Glucuronide (M16) diffusion extracellular to periplasm, no gene assigned.
- Amiodarone Glucuronide (M16) [periplasm] + H+ [periplasm] => Amiodarone Glucuronide (M16) [cytosol] + H+ [cytosol]. Glucuronate transport in via proton symport Amiodarone Glucuronide (M16), periplasmatic, no gene assigned.
- Amiodarone [cytosol] => Amiodarone [periplasm]. beta-glucuronidase reaction product export Amiodarone, periplasmatic, no gene assigned.
- Amiodarone [extracellular space] <=> Amiodarone [periplasm]. Amiodarone diffusion extracellular to periplasm, no gene assigned.
- Amantadine M6 Glucuronide [extracellular space] <=> Amantadine M6 Glucuronide [periplasm]. Amantadine M6 Glucuronide diffusion extracellular to periplasm, no gene assigned.
- Amantadine M6 Glucuronide [periplasm] + H+ [periplasm] => Amantadine M6 Glucuronide [cytosol] + H+ [cytosol]. Glucuronate transport in via proton symport Amantadine M6 Glucuronide, periplasmatic, no gene assigned.
- Oxidation Product Of M3 M6 [cytosol] => Oxidation Product Of M3 M6 [periplasm]. beta-glucuronidase reaction product export Oxidation Product Of M3 M6, periplasmatic, no gene assigned.
- Oxidation Product Of M3 M6 [extracellular space] <=> Oxidation Product Of M3 M6 [periplasm]. Oxidation Product Of M3 M6 diffusion extracellular to periplasm, no gene assigned.
- 4-Aminobenzoylglycine Glucuronide [extracellular space] <=> 4-Aminobenzoylglycine Glucuronide [periplasm]. 4-Aminobenzoylglycine Glucuronide diffusion extracellular to periplasm, no gene assigned.
- 4-Aminobenzoylglycine Glucuronide [periplasm] + H+ [periplasm] => 4-Aminobenzoylglycine Glucuronide [cytosol] + H+ [cytosol]. Glucuronate transport in via proton symport 4-Aminobenzoylglycine Glucuronide, periplasmatic, no gene assigned.
- 4-Aminobenzoylglycine [cytosol] => 4-Aminobenzoylglycine [periplasm]. beta-glucuronidase reaction product export 4-Aminobenzoylglycine, periplasmatic, no gene assigned.
- 4-Aminobenzoylglycine [extracellular space] <=> 4-Aminobenzoylglycine [periplasm]. 4-Aminobenzoylglycine diffusion extracellular to periplasm, no gene assigned.
- 7-Amino Nitrozepam [extracellular space] <=> 7-Amino Nitrozepam [periplasm]. 7-Amino Nitrozepam diffusion extracellular to periplasm, no gene assigned.
- L-arabinose [extracellular space] <=> L-arabinose [periplasm]. L-arabinose diffusion extracellular to periplasm, no gene assigned.
- L-arabinose [periplasm] + ATP [cytosol] + H2O [cytosol] => ADP [cytosol] + L-arabinose [cytosol] + H+ [cytosol] + phosphate [cytosol]. L-arabinose transport via ABC system, periplasmatic (EC 3.6.3.17), no gene assigned.
- Arbutin [extracellular space] <=> Arbutin [periplasm]. Arbutin diffusion extracellular to periplasm, no gene assigned.
- Arbutin [periplasm] + Phosphoenolpyruvate [cytosol] => Arbutin 6-phosphate [cytosol] + Pyruvate [cytosol]. arbutin transport via PEP:Pyr PTS, periplasmatic, no gene assigned.
- L-arginine [extracellular space] <=> L-arginine [periplasm]. L-arginine diffusion extracellular to periplasm, no gene assigned.
- L-arginine [periplasm] + Ornithine [cytosol] <=> L-arginine [cytosol] + Ornithine [periplasm]. Y+Lat2 Utilized Transport, periplasmatic, no gene assigned.
- ATP [cytosol] + H2O [cytosol] + Ornithine [periplasm] => ADP [cytosol] + H+ [cytosol] + Ornithine [cytosol] + phosphate [cytosol]. ornithine transport via ABC system, periplasmatic (EC 3.6.3.21), no gene assigned.
- Ornithine [cytosol] + Putrescine [periplasm] <=> Ornithine [periplasm] + Putrescine [cytosol]. putrescine/ornithine antiporter, periplasmatic, no gene assigned.
- Ornithine [extracellular space] <=> Ornithine [periplasm]. Ornithine diffusion extracellular to periplasm, no gene assigned.
- Putrescine [cytosol] => Putrescine [periplasm]. putrescine excretion (cytosol to extracellular), periplasmatic, no gene assigned.
- ATP [cytosol] + H2O [cytosol] + Putrescine [periplasm] => ADP [cytosol] + H+ [cytosol] + phosphate [cytosol] + Putrescine [cytosol]. Putrescine-ABC transport, periplasmatic (EC 3.6.3.31), no gene assigned.
- H+ [periplasm] + Putrescine [periplasm] => H+ [cytosol] + Putrescine [cytosol]. putrescine transport in via proton symport, periplasmatic, no gene assigned.
- Putrescine [extracellular space] <=> Putrescine [periplasm]. Putrescine diffusion extracellular to periplasm, no gene assigned.
- L-asparagine [extracellular space] <=> L-asparagine [periplasm]. L-asparagine diffusion extracellular to periplasm, no gene assigned.
- L-asparagine [periplasm] + H+ [periplasm] <=> L-asparagine [cytosol] + H+ [cytosol]. L-asparagine reversible transport via proton symport, periplasmatic, no gene assigned.
- arsenite [extracellular space] <=> arsenite [periplasm]. arsenite diffusion extracellular to periplasm, no gene assigned.
- arsenite [periplasm] <=> arsenite [cytosol]. arsenite transport via diffusion, periplasmatic, no gene assigned.
- arsenate [extracellular space] <=> arsenate [periplasm]. arsenate diffusion extracellular to periplasm, no gene assigned.
- arsenate [periplasm] <=> arsenate [cytosol]. Arsenate transport via permease, periplasmatic, no gene assigned.
- L-aspartate [extracellular space] <=> L-aspartate [periplasm]. L-aspartate diffusion extracellular to periplasm, no gene assigned.
- L-aspartate [periplasm] + ATP [cytosol] + H2O [cytosol] => ADP [cytosol] + L-aspartate [cytosol] + H+ [cytosol] + phosphate [cytosol]. L-aspartate transport via ABC system, periplasmatic (EC 3.6.3.21), no gene assigned.
- L-aspartate [periplasm] + 2 H+ [periplasm] => L-aspartate [cytosol] + 2 H+ [cytosol]. Aspartate transport via proton symport (2 H) irreversible, periplasmatic, no gene assigned.
- L-aspartate [periplasm] + 3 H+ [periplasm] => L-aspartate [cytosol] + 3 H+ [cytosol]. L-asparate transport via proton symport (3 H), periplasmatic, no gene assigned.
- atorvastatin-acid [cytosol] => atorvastatin-acid [periplasm]. beta-glucuronidase reaction product export atorvastatin-acid, periplasmatic, no gene assigned.
- atorvastatin-acid [extracellular space] <=> atorvastatin-acid [periplasm]. atorvastatin-acid diffusion extracellular to periplasm, no gene assigned.
- atorvastatin-acyl-glucuronide / G2 [extracellular space] <=> atorvastatin-acyl-glucuronide / G2 [periplasm]. atorvastatin-acyl-glucuronide / G2 diffusion extracellular to periplasm, no gene assigned.
- atorvastatin-acyl-glucuronide / G2 [periplasm] + H+ [periplasm] => atorvastatin-acyl-glucuronide / G2 [cytosol] + H+ [cytosol]. Glucuronate transport in via proton symport atorvastatin-acyl-glucuronide / G2, periplasmatic, no gene assigned.
- atorvastatin-ether-glucuronide -G1 [extracellular space] <=> atorvastatin-ether-glucuronide -G1 [periplasm]. atorvastatin-ether-glucuronide -G1 diffusion extracellular to periplasm, no gene assigned.
- atorvastatin-ether-glucuronide -G1 [periplasm] + H+ [periplasm] => atorvastatin-ether-glucuronide -G1 [cytosol] + H+ [cytosol]. Glucuronate transport in via proton symport atorvastatin-ether-glucuronide -G1, periplasmatic, no gene assigned.
- atorvastatin-lactone-ether-glucuronide / G3 [extracellular space] <=> atorvastatin-lactone-ether-glucuronide / G3 [periplasm]. atorvastatin-lactone-ether-glucuronide / G3 diffusion extracellular to periplasm, no gene assigned.
- atorvastatin-lactone-ether-glucuronide / G3 [periplasm] + H+ [periplasm] => atorvastatin-lactone-ether-glucuronide / G3 [cytosol] + H+ [cytosol]. Glucuronate transport in via proton symport atorvastatin-lactone-ether-glucuronide / G3, periplasmatic, no gene assigned.
- atorvastatin-lactone [cytosol] => atorvastatin-lactone [periplasm]. beta-glucuronidase reaction product export atorvastatin-lactone, periplasmatic, no gene assigned.
- atorvastatin-lactone [extracellular space] <=> atorvastatin-lactone [periplasm]. atorvastatin-lactone diffusion extracellular to periplasm, no gene assigned.
- Bis-(P-Hydroxy-Phenyl)-Pyridyl-2-Methane Glucuronide [extracellular space] <=> Bis-(P-Hydroxy-Phenyl)-Pyridyl-2-Methane Glucuronide [periplasm]. Bis-(P-Hydroxy-Phenyl)-Pyridyl-2-Methane Glucuronide diffusion extracellular to periplasm, no gene assigned.
- Bis-(P-Hydroxy-Phenyl)-Pyridyl-2-Methane Glucuronide [periplasm] + H+ [periplasm] => Bis-(P-Hydroxy-Phenyl)-Pyridyl-2-Methane Glucuronide [cytosol] + H+ [cytosol]. Glucuronate transport in via proton symport Bis-(P-Hydroxy-Phenyl)-Pyridyl-2-Methane Glucuronide, periplasmatic, no gene assigned.
- (Bis-(P-Hydroxyphenyl)-Pyridyl-2-Methane [cytosol] => (Bis-(P-Hydroxyphenyl)-Pyridyl-2-Methane [periplasm]. beta-glucuronidase reaction product export (Bis-(P-Hydroxyphenyl)-Pyridyl-2-Methane, periplasmatic, no gene assigned.
- (Bis-(P-Hydroxyphenyl)-Pyridyl-2-Methane [extracellular space] <=> (Bis-(P-Hydroxyphenyl)-Pyridyl-2-Methane [periplasm]. (Bis-(P-Hydroxyphenyl)-Pyridyl-2-Methane diffusion extracellular to periplasm, no gene assigned.
- BILR 355 [cytosol] => BILR 355 [periplasm]. beta-glucuronidase reaction product export BILR 355, periplasmatic, no gene assigned.
- BILR 355 [extracellular space] <=> BILR 355 [periplasm]. BILR 355 diffusion extracellular to periplasm, no gene assigned.
- BILR M10 [extracellular space] <=> BILR M10 [periplasm]. BILR M10 diffusion extracellular to periplasm, no gene assigned.
- BILR M10 [periplasm] + H+ [periplasm] => BILR M10 [cytosol] + H+ [cytosol]. Glucuronate transport in via proton symport BILR M10, periplasmatic, no gene assigned.
- BILR M12 [extracellular space] <=> BILR M12 [periplasm]. BILR M12 diffusion extracellular to periplasm, no gene assigned.
- BILR M12 [periplasm] + H+ [periplasm] => BILR M12 [cytosol] + H+ [cytosol]. Glucuronate transport in via proton symport BILR M12, periplasmatic, no gene assigned.
- BILR M14 [cytosol] => BILR M14 [periplasm]. beta-glucuronidase reaction product export BILR M14, periplasmatic, no gene assigned.
- BILR M14 [extracellular space] <=> BILR M14 [periplasm]. BILR M14 diffusion extracellular to periplasm, no gene assigned.
- BILR M15 [extracellular space] <=> BILR M15 [periplasm]. BILR M15 diffusion extracellular to periplasm, no gene assigned.
- BILR M15 [periplasm] + H+ [periplasm] => BILR M15 [cytosol] + H+ [cytosol]. Glucuronate transport in via proton symport BILR M15, periplasmatic, no gene assigned.
- BILR M16 [extracellular space] <=> BILR M16 [periplasm]. BILR M16 diffusion extracellular to periplasm, no gene assigned.
- BILR M16 [periplasm] + H+ [periplasm] => BILR M16 [cytosol] + H+ [cytosol]. Glucuronate transport in via proton symport BILR M16, periplasmatic, no gene assigned.
- BILR M7 [cytosol] => BILR M7 [periplasm]. beta-glucuronidase reaction product export BILR M7, periplasmatic, no gene assigned.
- BILR M7 [extracellular space] <=> BILR M7 [periplasm]. BILR M7 diffusion extracellular to periplasm, no gene assigned.
- Bosentan Glucuronide [extracellular space] <=> Bosentan Glucuronide [periplasm]. Bosentan Glucuronide diffusion extracellular to periplasm, no gene assigned.
- Bosentan Glucuronide [periplasm] + H+ [periplasm] => Bosentan Glucuronide [cytosol] + H+ [cytosol]. Glucuronate transport in via proton symport Bosentan Glucuronide, periplasmatic, no gene assigned.
- Bosentan [cytosol] => Bosentan [periplasm]. beta-glucuronidase reaction product export Bosentan, periplasmatic, no gene assigned.
- Bosentan [extracellular space] <=> Bosentan [periplasm]. Bosentan diffusion extracellular to periplasm, no gene assigned.
- Biotin [extracellular space] <=> Biotin [periplasm]. Biotin diffusion extracellular to periplasm, no gene assigned.
- Biotin [periplasm] <=> Biotin [cytosol]. Biotin uptake via permease (reversible), periplasmatic, no gene assigned.
- butanesulfonate [extracellular space] <=> butanesulfonate [periplasm]. butanesulfonate diffusion extracellular to periplasm, no gene assigned.
- ATP [cytosol] + butanesulfonate [periplasm] + H2O [cytosol] => ADP [cytosol] + butanesulfonate [cytosol] + H+ [cytosol] + phosphate [cytosol]. butanesulfonate transport via ABC system, periplasmatic, no gene assigned.
- Benzamide [periplasm] + H+ [periplasm] <=> Benzamide [cytosol] + H+ [cytosol]. Benzamide transport via proton symport, periplasm, no gene assigned.
- Benzoic Acid Glucuronide [extracellular space] <=> Benzoic Acid Glucuronide [periplasm]. Benzoic Acid Glucuronide diffusion extracellular to periplasm, no gene assigned.
- Benzoic Acid Glucuronide [periplasm] + H+ [periplasm] => Benzoic Acid Glucuronide [cytosol] + H+ [cytosol]. Glucuronate transport in via proton symport Benzoic Acid Glucuronide, periplasmatic, no gene assigned.
- benzoate [cytosol] => benzoate [periplasm]. beta-glucuronidase reaction product export Benzoate, periplasmatic, no gene assigned.
- benzoate [extracellular space] <=> benzoate [periplasm]. benzoate diffusion extracellular to periplasm, no gene assigned.
- chenodeoxycholate [extracellular space] <=> chenodeoxycholate [periplasm]. chenodeoxycholate diffusion extracellular to periplasm, no gene assigned.
- chenodeoxycholate [periplasm] + H+ [periplasm] <=> chenodeoxycholate [cytosol] + H+ [cytosol]. Bile acid transport, chenodeoxycholate, periplasmatic, no gene assigned.
- calcium(2+) [extracellular space] <=> calcium(2+) [periplasm]. calcium(2+) diffusion extracellular to periplasm (EC 3.6.3.8), no gene assigned.
- calcium(2+) [periplasm] + H+ [cytosol] => calcium(2+) [cytosol] + H+ [periplasm]. Calcium transport via proton antiport, irreversible, periplasmatic, no gene assigned.
- S-carboxy ibuprofen glucuronide [extracellular space] <=> S-carboxy ibuprofen glucuronide [periplasm]. S-carboxy ibuprofen glucuronide diffusion extracellular to periplasm, no gene assigned.
- S-carboxy ibuprofen glucuronide [periplasm] + H+ [periplasm] => S-carboxy ibuprofen glucuronide [cytosol] + H+ [cytosol]. Glucuronate transport in via proton symport (in),S-carboxy ibuprofen glucuronide, periplasmatic, no gene assigned.
- S-carboxy ibuprofen [cytosol] => S-carboxy ibuprofen [periplasm]. beta-glucuronidase reaction product export,S-carboxy ibuprofen, periplasmatic, no gene assigned.
- S-carboxy ibuprofen [extracellular space] <=> S-carboxy ibuprofen [periplasm]. S-carboxy ibuprofen diffusion extracellular to periplasm, no gene assigned.
- Cob(I)alamin [extracellular space] <=> Cob(I)alamin [periplasm]. Cob(I)alamin diffusion extracellular to periplasm, no gene assigned.
- ATP [cytosol] + Cob(I)alamin [periplasm] + H2O [cytosol] => ADP [cytosol] + Cob(I)alamin [cytosol] + H+ [cytosol] + phosphate [cytosol]. Cob(1)alamin transport via ABC system, periplasmatic (EC 3.6.3.33), no gene assigned.
- Cob(I)alamin [cytosol] => Cob(I)alamin [periplasm]. Cobalamin secretion, periplasmatic, no gene assigned.
- Cob(II)alamin [extracellular space] <=> Cob(II)alamin [periplasm]. Cob(II)alamin diffusion extracellular to periplasm, no gene assigned.
- ATP [cytosol] + Cob(II)alamin [periplasm] + H2O [cytosol] => ADP [cytosol] + Cob(II)alamin [cytosol] + H+ [cytosol] + phosphate [cytosol]. Cob(II)alamin transport via ABC system, periplasmatic, no gene assigned.
- Carbamazepine Glucuronide [extracellular space] <=> Carbamazepine Glucuronide [periplasm]. Carbamazepine Glucuronide diffusion extracellular to periplasm, no gene assigned.
- Carbamazepine Glucuronide [periplasm] + H+ [periplasm] => Carbamazepine Glucuronide [cytosol] + H+ [cytosol]. Glucuronate transport in via proton symport Carbamazepine Glucuronide, periplasmatic, no gene assigned.
- Carbamazepine [cytosol] => Carbamazepine [periplasm]. beta-glucuronidase reaction product export Carbamazepine, periplasmatic, no gene assigned.
- Carbamazepine [extracellular space] <=> Carbamazepine [periplasm]. Carbamazepine diffusion extracellular to periplasm, no gene assigned.
- ATP [cytosol] + Cadmium [cytosol] + H2O [cytosol] => ADP [cytosol] + Cadmium [periplasm] + H+ [cytosol] + phosphate [cytosol]. cadmium transport out via ABC system, periplasmatic, no gene assigned.
- Cadmium [extracellular space] <=> Cadmium [periplasm]. Cadmium diffusion extracellular to periplasm, no gene assigned.
- CD6168 Glucuronide [extracellular space] <=> CD6168 Glucuronide [periplasm]. CD6168 Glucuronide diffusion extracellular to periplasm, no gene assigned.
- CD6168 Glucuronide [periplasm] + H+ [periplasm] => CD6168 Glucuronide [cytosol] + H+ [cytosol]. Glucuronate transport in via proton symport CD6168 Glucuronide, periplasmatic, no gene assigned.
- CD6168 [cytosol] => CD6168 [periplasm]. beta-glucuronidase reaction product export CD6168, periplasmatic, no gene assigned.
- CD6168 [extracellular space] <=> CD6168 [periplasm]. CD6168 diffusion extracellular to periplasm, no gene assigned.
- L-cysteinylglycine [extracellular space] <=> L-cysteinylglycine [periplasm]. L-cysteinylglycine diffusion extracellular to periplasm, no gene assigned.
- ATP [cytosol] + L-cysteinylglycine [periplasm] + H2O [cytosol] => ADP [cytosol] + L-cysteinylglycine [cytosol] + H+ [cytosol] + phosphate [cytosol]. L-cysteinylglycine transport via ABC system, periplasmatic, no gene assigned.
- Chloramphenicol 3-Glucuronide [extracellular space] <=> Chloramphenicol 3-Glucuronide [periplasm]. Chloramphenicol 3-Glucuronide diffusion extracellular to periplasm, no gene assigned.
- Chloramphenicol 3-Glucuronide [periplasm] + H+ [periplasm] => Chloramphenicol 3-Glucuronide [cytosol] + H+ [cytosol]. Glucuronate transport in via proton symport Chloramphenicol 3-Glucuronide, periplasmatic, no gene assigned.
- Chloramphenicol [cytosol] => Chloramphenicol [periplasm]. beta-glucuronidase reaction product export Chloramphenicol, periplasmatic, no gene assigned.
- Chloramphenicol [extracellular space] <=> Chloramphenicol [periplasm]. Chloramphenicol diffusion extracellular to periplasm, no gene assigned.
- Cholate [extracellular space] <=> Cholate [periplasm]. Cholate diffusion extracellular to periplasm, no gene assigned.
- Cholate [periplasm] + H+ [periplasm] <=> Cholate [cytosol] + H+ [cytosol]. Bile acid transport, cholate, periplasmatic, no gene assigned.
- Choline [extracellular space] <=> Choline [periplasm]. Choline diffusion extracellular to periplasm, no gene assigned.
- Choline [periplasm] + H+ [periplasm] <=> Choline [cytosol] + H+ [cytosol]. choline transport via proton symport, reversible, periplasmatic, no gene assigned.
- Citrate [extracellular space] <=> Citrate [periplasm]. Citrate diffusion extracellular to periplasm, no gene assigned.
- Citrate [periplasm] + Succinate [cytosol] <=> Citrate [cytosol] + Succinate [periplasm]. Citrate transport via succinate antiport, periplasmatic, no gene assigned.
- 2 H+ [periplasm] + Succinate [periplasm] => 2 H+ [cytosol] + Succinate [cytosol]. succinate transport via proton symport (2 H), periplasmatic, no gene assigned.
- Succinate [cytosol] <=> Succinate [periplasm]. Succinate transport via diffusion, periplasmatic, no gene assigned.
- 3 H+ [periplasm] + Succinate [periplasm] => 3 H+ [cytosol] + Succinate [cytosol]. Succintate transport via proton symport (3 H), periplasmatic, no gene assigned.
- Succinate [extracellular space] <=> Succinate [periplasm]. Succinate diffusion extracellular to periplasm, no gene assigned.
- Carboxycelecoxib Glucuronide [extracellular space] <=> Carboxycelecoxib Glucuronide [periplasm]. Carboxycelecoxib Glucuronide diffusion extracellular to periplasm, no gene assigned.
- Carboxycelecoxib Glucuronide [periplasm] + H+ [periplasm] => Carboxycelecoxib Glucuronide [cytosol] + H+ [cytosol]. Glucuronate transport in via proton symport Carboxycelecoxib Glucuronide, periplasmatic, no gene assigned.
- Carboxycelecoxib [cytosol] => Carboxycelecoxib [periplasm]. beta-glucuronidase reaction product export Carboxycelecoxib, periplasmatic, no gene assigned.
- Carboxycelecoxib [extracellular space] <=> Carboxycelecoxib [periplasm]. Carboxycelecoxib diffusion extracellular to periplasm, no gene assigned.
- Celecoxib Glucuronide [extracellular space] <=> Celecoxib Glucuronide [periplasm]. Celecoxib Glucuronide diffusion extracellular to periplasm, no gene assigned.
- Celecoxib Glucuronide [periplasm] + H+ [periplasm] => Celecoxib Glucuronide [cytosol] + H+ [cytosol]. Glucuronate transport in via proton symport Celecoxib Glucuronide, periplasmatic, no gene assigned.
- Celecoxib [cytosol] => Celecoxib [periplasm]. beta-glucuronidase reaction product export Celecoxib, periplasmatic, no gene assigned.
- Celecoxib [extracellular space] <=> Celecoxib [periplasm]. Celecoxib diffusion extracellular to periplasm, no gene assigned.
- Clopidogrel Carboxylic Acid [cytosol] => Clopidogrel Carboxylic Acid [periplasm]. beta-glucuronidase reaction product export Clopidogrel Carboxylic Acid, periplasmatic, no gene assigned.
- Clopidogrel Carboxylic Acid [extracellular space] <=> Clopidogrel Carboxylic Acid [periplasm]. Clopidogrel Carboxylic Acid diffusion extracellular to periplasm, no gene assigned.
- Clopidogrel Acyl-Beta-D-Glucuronide [extracellular space] <=> Clopidogrel Acyl-Beta-D-Glucuronide [periplasm]. Clopidogrel Acyl-Beta-D-Glucuronide diffusion extracellular to periplasm, no gene assigned.
- Clopidogrel Acyl-Beta-D-Glucuronide [periplasm] + H+ [periplasm] => Clopidogrel Acyl-Beta-D-Glucuronide [cytosol] + H+ [cytosol]. Glucuronate transport in via proton symport Clopidogrel Acyl-Beta-D-Glucuronide, periplasmatic, no gene assigned.
- Chloride [extracellular space] <=> Chloride [periplasm]. Chloride diffusion extracellular to periplasm, no gene assigned.
- Chloride [periplasm] <=> Chloride [cytosol]. Major Facilitator(MFS) TCDB:2.A.1.14.6, periplasmatic, no gene assigned.
- CO2 [extracellular space] <=> CO2 [periplasm]. carbon dioxide diffusion extracellular to periplasm, no gene assigned.
- CO2 [periplasm] <=> CO2 [cytosol]. CO2 Transporter via Diffusion, periplasmatic, no gene assigned.
- Co2+ [extracellular space] <=> Co2+ [periplasm]. Co2+ diffusion extracellular to periplasm, no gene assigned.
- Co2+ [cytosol] <=> Co2+ [periplasm]. cobalt transport in/out via permease (no H+), periplasmatic, no gene assigned.
- L-Carnitine [extracellular space] <=> L-Carnitine [periplasm]. L-Carnitine diffusion extracellular to periplasm, no gene assigned.
- L-Carnitine [periplasm] + gamma-butyrobetaine [cytosol] <=> L-Carnitine [cytosol] + gamma-butyrobetaine [periplasm]. Carnitine/butyrobetaine antiporter, periplasmatic, no gene assigned.
- gamma-butyrobetaine [extracellular space] <=> gamma-butyrobetaine [periplasm]. gamma-butyrobetaine diffusion extracellular to periplasm, no gene assigned.
- cerivastatin-M1 [cytosol] => cerivastatin-M1 [periplasm]. beta-glucuronidase reaction product export cerivastatin-M1, periplasmatic, no gene assigned.
- cerivastatin-M1 [extracellular space] <=> cerivastatin-M1 [periplasm]. cerivastatin-M1 diffusion extracellular to periplasm, no gene assigned.
- cerivastatin-M23 [cytosol] => cerivastatin-M23 [periplasm]. beta-glucuronidase reaction product export cerivastatin-M23, periplasmatic, no gene assigned.
- cerivastatin-M23 [extracellular space] <=> cerivastatin-M23 [periplasm]. cerivastatin-M23 diffusion extracellular to periplasm, no gene assigned.
- cytosine [extracellular space] <=> cytosine [periplasm]. cytosine diffusion extracellular to periplasm, no gene assigned.
- cytosine [periplasm] + H+ [periplasm] => cytosine [cytosol] + H+ [cytosol]. cytosine transport in via proton symport, periplasmatic, no gene assigned.
- crotonobetaine [extracellular space] <=> crotonobetaine [periplasm]. crotonobetaine diffusion extracellular to periplasm, no gene assigned.
- crotonobetaine [cytosol] => crotonobetaine [periplasm]. Crotonobetaine transport, periplasmatic, no gene assigned.